L-serine biosynthesis I in Phycisphaera mikurensis
Subsystem of Phycisphaera-mikurensis (paromita98/RECONSTRUCTION-OF-GENOME-SCALE-METABOLIC-MODEL), a genome-scale metabolic model of Phycisphaera mikurensis. It holds 3 reactions and 2 genes.

reaction | equation | compartment | EC | gene rule | PMID
3-Phospho-D-glycerate:NAD+ 2-oxidoreductase | NAD + 3-Phosphoglycerate <=> H+ + NADH + 3-Phosphonooxypyruvate | cytosol | 1.1.1.95 | NC_017080_1_666674_668302 | -
3-Phosphoserine:2-oxoglutarate aminotransferase | 2-Oxoglutarate + phosphoserine <=> L-Glutamate + 3-Phosphonooxypyruvate | cytosol | 2.6.1.52 | NC_017080_1_2283149_2282079 | -
O-Phospho-4-hydroxy-L-threonine:2-oxoglutarate aminotransferase | 2-Oxoglutarate + 4-(Phosphonooxy)-threonine <=> L-Glutamate + 2-Oxo-3-hydroxy-4-phosphobutanoate | cytosol | 2.6.1.52 | NC_017080_1_2283149_2282079 | -